Mada85 (Talon-Jost/SynCom): sphingosine and sphingosine-1-phosphate metabolism
Organism: an organism or community that the file does not name
63 reactions and 23 genes.

- H2O + NADP + 2,5-Dioxopentanoate <-> 2 H+ + 2-Oxoglutarate + NADPH in the cytosol. 2,5-dioxopentanoate:NADP+ 5-oxidoreductase (EC 1.2.1.26), encoded by gnl_DSMZ_unitig_0_quiver_consensus_1029169_1030584 or gnl_DSMZ_unitig_0_quiver_consensus_1041506_1042924 or gnl_DSMZ_unitig_0_quiver_consensus_1611197_1609722 or gnl_DSMZ_unitig_0_quiver_consensus_2522823_2521333 or gnl_DSMZ_unitig_0_quiver_consensus_2972428_2973930 or gnl_DSMZ_unitig_0_quiver_consensus_3159363_3157924 or gnl_DSMZ_unitig_0_quiver_consensus_3275098_3273671.
- H2O + NAD + Acetaldehyde -> 2 H+ + NADH + Acetate in the cytosol. Acetaldehyde:NAD+ oxidoreductase (EC 1.2.1.5), encoded by gnl_DSMZ_unitig_0_quiver_consensus_1029169_1030602 or gnl_DSMZ_unitig_0_quiver_consensus_1041506_1042924 or gnl_DSMZ_unitig_0_quiver_consensus_1611197_1609722 or gnl_DSMZ_unitig_0_quiver_consensus_2522847_2521372 or gnl_DSMZ_unitig_0_quiver_consensus_2972428_2973930 or gnl_DSMZ_unitig_0_quiver_consensus_3159363_3157924.
- 2 H+ + NADH + beta-Alanine <-> H2O + NAD + 3-Aminopropanal in the cytosol. 3-aminopropanal:NAD+ oxidoreductase (EC 1.2.1.19, 1.5.1.35), encoded by gnl_DSMZ_unitig_0_quiver_consensus_1029175_1030575 or gnl_DSMZ_unitig_0_quiver_consensus_1041506_1042924 or gnl_DSMZ_unitig_0_quiver_consensus_1611197_1609722 or gnl_DSMZ_unitig_0_quiver_consensus_2522847_2521372 or gnl_DSMZ_unitig_0_quiver_consensus_2972428_2973930 or gnl_DSMZ_unitig_0_quiver_consensus_3159363_3157924.
- ATP + CoA + Butyrate -> PPi + H+ + AMP + Butyryl-CoA in the cytosol. Butanoate:CoA ligase (AMP-forming) (EC 6.2.1.2, 6.2.1.3), encoded by gnl_DSMZ_unitig_0_quiver_consensus_1211454_1209952 or gnl_DSMZ_unitig_0_quiver_consensus_3286483_3284906 or gnl_DSMZ_unitig_0_quiver_consensus_3289985_3288405 or gnl_DSMZ_unitig_0_quiver_consensus_516706_518142 or gnl_DSMZ_unitig_0_quiver_consensus_912892_911357.
- H+ + NADPH + (2E)-Hexadecenoyl-CoA -> NADP + Palmitoyl-CoA in the cytosol. hexadecanoyl-CoA:NADP+ trans-2-oxidoreductase (EC 1.3.1.8), encoded by gnl_DSMZ_unitig_0_quiver_consensus_2367117_2365975.
- ATP + CoA + Palmitate -> PPi + H+ + AMP + Palmitoyl-CoA in the cytosol. Palmitate:CoA ligase (AMP-forming) (EC 6.2.1.2, 6.2.1.3), encoded by gnl_DSMZ_unitig_0_quiver_consensus_1211454_1209952 or gnl_DSMZ_unitig_0_quiver_consensus_3286483_3284906 or gnl_DSMZ_unitig_0_quiver_consensus_3289985_3288405 or gnl_DSMZ_unitig_0_quiver_consensus_516706_518142 or gnl_DSMZ_unitig_0_quiver_consensus_912892_911357.
- H2O + NAD + D-Glyceraldehyde -> 2 H+ + NADH + Glycerate in the cytosol. D-Glyceraldehyde:NAD+ oxidoreductase (EC 1.2.1.3, 1.1.1.70), encoded by gnl_DSMZ_unitig_0_quiver_consensus_1029169_1030584 or gnl_DSMZ_unitig_0_quiver_consensus_1041506_1042924 or gnl_DSMZ_unitig_0_quiver_consensus_1611197_1609722 or gnl_DSMZ_unitig_0_quiver_consensus_2972428_2973930 or gnl_DSMZ_unitig_0_quiver_consensus_3159363_3157924.
- H2O + NADP + 4-Aminobutanal -> 2 H+ + NADPH + GABA in the cytosol. 4-Aminobutyraldehyde:NAD+ oxidoreductase (EC 1.2.1.3, 1.1.1.70), encoded by gnl_DSMZ_unitig_0_quiver_consensus_1029169_1030584 or gnl_DSMZ_unitig_0_quiver_consensus_1041506_1042924 or gnl_DSMZ_unitig_0_quiver_consensus_1611197_1609722 or gnl_DSMZ_unitig_0_quiver_consensus_2972428_2973930 or gnl_DSMZ_unitig_0_quiver_consensus_3159363_3157924.
- H+ + NADPH + 2-trans-Hexadecenal -> NADP + Hexadecanal in the cytosol. hexadecanal:NADP+ delta2-oxidoreductase (EC 1.3.1.27), encoded by gnl_DSMZ_unitig_0_quiver_consensus_187442_186456 or gnl_DSMZ_unitig_0_quiver_consensus_2070053_2068905 or gnl_DSMZ_unitig_0_quiver_consensus_3012273_3010807 or gnl_DSMZ_unitig_0_quiver_consensus_511979_512977.
- H2O + NAD + 4-Aminobutanal -> 2 H+ + NADH + GABA in the cytosol. 4-aminobutanal:NAD+ 1-oxidoreductase (EC 1.2.1.19, 1.5.1.35), encoded by gnl_DSMZ_unitig_0_quiver_consensus_1029175_1030575 or gnl_DSMZ_unitig_0_quiver_consensus_1041506_1042924 or gnl_DSMZ_unitig_0_quiver_consensus_1611197_1609722 or gnl_DSMZ_unitig_0_quiver_consensus_2972428_2973930 or gnl_DSMZ_unitig_0_quiver_consensus_3159363_3157924.
- H2O + NAD + Indoleacetaldehyde <-> 2 H+ + NADH + Indoleacetate in the cytosol. Indole-3-acetaldehyde:NAD+ oxidoreductase (EC 1.2.1.3, 1.1.1.70), encoded by gnl_DSMZ_unitig_0_quiver_consensus_1029169_1030584 or gnl_DSMZ_unitig_0_quiver_consensus_1041506_1042924 or gnl_DSMZ_unitig_0_quiver_consensus_1611197_1609722 or gnl_DSMZ_unitig_0_quiver_consensus_2972428_2973930 or gnl_DSMZ_unitig_0_quiver_consensus_3159363_3157924.
- H2O + NAD + 2-Propyn-1-al <-> 2 H+ + NADH + Propynoate in the cytosol. 2-Propyn-1-al:NAD+ oxidoreductase (EC 1.2.1.3, 1.1.1.70), encoded by gnl_DSMZ_unitig_0_quiver_consensus_1029169_1030584 or gnl_DSMZ_unitig_0_quiver_consensus_1041506_1042924 or gnl_DSMZ_unitig_0_quiver_consensus_1611197_1609722 or gnl_DSMZ_unitig_0_quiver_consensus_2972428_2973930 or gnl_DSMZ_unitig_0_quiver_consensus_3159363_3157924.
- 2 H2O + NAD + Glucurone -> 3 H+ + NADH + D-Glucarate in the cytosol. D-Glucuronolactone:NAD+ oxidoreductase (EC 1.2.1.3, 1.1.1.70), encoded by gnl_DSMZ_unitig_0_quiver_consensus_1029169_1030584 or gnl_DSMZ_unitig_0_quiver_consensus_1041506_1042924 or gnl_DSMZ_unitig_0_quiver_consensus_1611197_1609722 or gnl_DSMZ_unitig_0_quiver_consensus_2972428_2973930 or gnl_DSMZ_unitig_0_quiver_consensus_3159363_3157924.
- H2O + NAD + 4-Trimethylammoniobutanal <-> 2 H+ + NADH + gamma-butyrobetaine in the cytosol. 4-Trimethylammoniobutanal:NAD+ 1-oxidoreductase (EC 1.2.1.47), encoded by gnl_DSMZ_unitig_0_quiver_consensus_1029169_1030584 or gnl_DSMZ_unitig_0_quiver_consensus_1041464_1042942 or gnl_DSMZ_unitig_0_quiver_consensus_1611203_1609761 or gnl_DSMZ_unitig_0_quiver_consensus_2522823_2521333 or gnl_DSMZ_unitig_0_quiver_consensus_2972428_2973930 or gnl_DSMZ_unitig_0_quiver_consensus_3159330_3157921 or gnl_DSMZ_unitig_0_quiver_consensus_3275098_3273671.
- H2O + NAD + Protocatechuatealdehyde <-> 2 H+ + NADH + Homoprotocatechuate in the cytosol. 3,4-Dihydroxyphenylacetaldehyde:NAD+ oxidoreductase (EC 1.2.1.29), encoded by gnl_DSMZ_unitig_0_quiver_consensus_1029169_1030602 or gnl_DSMZ_unitig_0_quiver_consensus_1041506_1042924 or gnl_DSMZ_unitig_0_quiver_consensus_1611197_1609722 or gnl_DSMZ_unitig_0_quiver_consensus_2522847_2521372 or gnl_DSMZ_unitig_0_quiver_consensus_2972428_2973930 or gnl_DSMZ_unitig_0_quiver_consensus_3159363_3157924.
- H+ + NADPH + (2E)-Octenoyl-CoA -> NADP + Octanoyl-CoA in the cytosol. trans-Oct-2-enoyl-CoA reductase (EC 1.3.1.8), encoded by gnl_DSMZ_unitig_0_quiver_consensus_2367117_2365975.
- H+ + NADPH + (2E)-Dodecenoyl-CoA -> NADP + Lauroyl-CoA in the cytosol. trans-Dodec-2-enoyl-CoA reductase (EC 1.3.1.8), encoded by gnl_DSMZ_unitig_0_quiver_consensus_2367117_2365975.
- H2O + NAD + 3-Oxo-2-methylpropanoate <-> 2 H+ + NADH + Methylmalonate in the cytosol. (S)-Methylmalonate semialdehyde:NAD+ oxidoreductase (EC 1.2.1.3, 1.1.1.70), encoded by gnl_DSMZ_unitig_0_quiver_consensus_1029169_1030584 or gnl_DSMZ_unitig_0_quiver_consensus_1041506_1042924 or gnl_DSMZ_unitig_0_quiver_consensus_1611197_1609722 or gnl_DSMZ_unitig_0_quiver_consensus_2972428_2973930 or gnl_DSMZ_unitig_0_quiver_consensus_3159363_3157924.
- H+ + NADPH + (2E)-Tetradecenoyl-CoA -> NADP + Myristoyl-CoA in the cytosol. trans-Tetradec-2-enoyl-CoA reductase (EC 1.3.1.8), encoded by gnl_DSMZ_unitig_0_quiver_consensus_2367117_2365975.
- H2O + NAD + Imidazole acetaldehyde <-> 2 H+ + NADH + 4-Imidazoleacetate in the cytosol. Imidazole acetaldehyde:NAD+ oxidoreductase (EC 1.2.1.3, 1.1.1.70), encoded by gnl_DSMZ_unitig_0_quiver_consensus_1029169_1030584 or gnl_DSMZ_unitig_0_quiver_consensus_1041506_1042924 or gnl_DSMZ_unitig_0_quiver_consensus_1611197_1609722 or gnl_DSMZ_unitig_0_quiver_consensus_2972428_2973930 or gnl_DSMZ_unitig_0_quiver_consensus_3159363_3157924.
- H2O + NAD + 3alpha,7alpha-Dihydroxy-5beta-cholestan-26-al <-> 2 H+ + NADH + 3alpha,7alpha-Dihydroxy-5beta-cholestanate in the cytosol. 3alpha,7alpha-Dihydroxy-5beta-cholestan-26-al:NAD+ oxidoreductase (EC 1.2.1.3, 1.1.1.70), encoded by gnl_DSMZ_unitig_0_quiver_consensus_1029169_1030584 or gnl_DSMZ_unitig_0_quiver_consensus_1041506_1042924 or gnl_DSMZ_unitig_0_quiver_consensus_1611197_1609722 or gnl_DSMZ_unitig_0_quiver_consensus_2972428_2973930 or gnl_DSMZ_unitig_0_quiver_consensus_3159363_3157924.
- H+ + NADPH + (2E)-Decenoyl-CoA -> NADP + Decanoyl-CoA in the cytosol. trans-Dec-2-enoyl-CoA reductase (EC 1.3.1.8), encoded by gnl_DSMZ_unitig_0_quiver_consensus_2367117_2365975.
- H2O + NAD + 3,4-Dihydroxymandelaldehyde <-> 2 H+ + NADH + Dihydroxymandelic acid in the cytosol. 3,4-Dihydroxymandelaldehyde:NAD+ oxidoreductase (EC 1.2.1.5), encoded by gnl_DSMZ_unitig_0_quiver_consensus_1029169_1030602 or gnl_DSMZ_unitig_0_quiver_consensus_1041506_1042924 or gnl_DSMZ_unitig_0_quiver_consensus_1611197_1609722 or gnl_DSMZ_unitig_0_quiver_consensus_2522847_2521372 or gnl_DSMZ_unitig_0_quiver_consensus_2972428_2973930 or gnl_DSMZ_unitig_0_quiver_consensus_3159363_3157924.
- H2O + NAD + 3-Methoxy-4-hydroxyphenylglycolaldehyde <-> 2 H+ + NADH + Vanillylmandelic acid in the cytosol. 3-Methoxy-4-hydroxyphenylglycolaldehyde:NAD+ oxidoreductase (EC 1.2.1.5), encoded by gnl_DSMZ_unitig_0_quiver_consensus_1029169_1030602 or gnl_DSMZ_unitig_0_quiver_consensus_1041506_1042924 or gnl_DSMZ_unitig_0_quiver_consensus_1611197_1609722 or gnl_DSMZ_unitig_0_quiver_consensus_2522847_2521372 or gnl_DSMZ_unitig_0_quiver_consensus_2972428_2973930 or gnl_DSMZ_unitig_0_quiver_consensus_3159363_3157924.
- H2O + NAD + 5-Hydroxyindoleacetaldehyde <-> 2 H+ + NADH + 5-Hydroxyindoleacetate in the cytosol. 5-Hydroxyindoleacetaldehyde:NAD+ oxidoreductase (EC 1.2.1.3, 1.1.1.70), encoded by gnl_DSMZ_unitig_0_quiver_consensus_1029169_1030584 or gnl_DSMZ_unitig_0_quiver_consensus_1041506_1042924 or gnl_DSMZ_unitig_0_quiver_consensus_1611197_1609722 or gnl_DSMZ_unitig_0_quiver_consensus_2972428_2973930 or gnl_DSMZ_unitig_0_quiver_consensus_3159363_3157924.
- H2O + NAD + N4-Acetylaminobutanal <-> 2 H+ + NADH + 4-Acetamidobutanoate in the cytosol. N4-Acetylaminobutanal:NAD+ oxidoreductase (EC 1.2.1.3, 1.1.1.70), encoded by gnl_DSMZ_unitig_0_quiver_consensus_1029169_1030584 or gnl_DSMZ_unitig_0_quiver_consensus_1041506_1042924 or gnl_DSMZ_unitig_0_quiver_consensus_1611197_1609722 or gnl_DSMZ_unitig_0_quiver_consensus_2972428_2973930 or gnl_DSMZ_unitig_0_quiver_consensus_3159363_3157924.
- H2O + NAD + 2-Chloroethanal <-> 2 H+ + NADH + Chloroacetic acid in the cytosol. Chloroacetaldehyde:NAD+ oxidoreductase (EC 1.2.1.3, 1.1.1.70), encoded by gnl_DSMZ_unitig_0_quiver_consensus_1029169_1030584 or gnl_DSMZ_unitig_0_quiver_consensus_1041506_1042924 or gnl_DSMZ_unitig_0_quiver_consensus_1611197_1609722 or gnl_DSMZ_unitig_0_quiver_consensus_2972428_2973930 or gnl_DSMZ_unitig_0_quiver_consensus_3159363_3157924.
- H2O + NAD + Perillaldehyde <-> 2 H+ + NADH + Perillic acid in the cytosol. Aldehyde:NAD+ oxidoreductase (EC 1.2.1.3, 1.1.1.70), encoded by gnl_DSMZ_unitig_0_quiver_consensus_1029169_1030584 or gnl_DSMZ_unitig_0_quiver_consensus_1041506_1042924 or gnl_DSMZ_unitig_0_quiver_consensus_1611197_1609722 or gnl_DSMZ_unitig_0_quiver_consensus_2972428_2973930 or gnl_DSMZ_unitig_0_quiver_consensus_3159363_3157924.
- H+ + NADPH + (2E)-Hexenoyl-CoA -> NADP + Hexanoyl-CoA in the cytosol. trans-Hex-2-enoyl-CoA reductase (EC 1.3.1.8), encoded by gnl_DSMZ_unitig_0_quiver_consensus_2367117_2365975.
- ATP + CoA + fa1 -> PPi + AMP + fa1coa in the cytosol. FACOAL140(ISO) (EC 6.2.1.2, 6.2.1.3), encoded by gnl_DSMZ_unitig_0_quiver_consensus_1211454_1209952 or gnl_DSMZ_unitig_0_quiver_consensus_3286483_3284906 or gnl_DSMZ_unitig_0_quiver_consensus_3289985_3288405 or gnl_DSMZ_unitig_0_quiver_consensus_516706_518142 or gnl_DSMZ_unitig_0_quiver_consensus_912892_911357.
- ATP + CoA + fa4 -> PPi + AMP + fa4coa in the cytosol. FACOAL150(anteiso) (EC 6.2.1.2, 6.2.1.3), encoded by gnl_DSMZ_unitig_0_quiver_consensus_1211454_1209952 or gnl_DSMZ_unitig_0_quiver_consensus_3286483_3284906 or gnl_DSMZ_unitig_0_quiver_consensus_3289985_3288405 or gnl_DSMZ_unitig_0_quiver_consensus_516706_518142 or gnl_DSMZ_unitig_0_quiver_consensus_912892_911357.
- ATP + CoA + fa3 -> PPi + AMP + fa3coa in the cytosol. FACOAL150(ISO) (EC 6.2.1.2, 6.2.1.3), encoded by gnl_DSMZ_unitig_0_quiver_consensus_1211454_1209952 or gnl_DSMZ_unitig_0_quiver_consensus_3286483_3284906 or gnl_DSMZ_unitig_0_quiver_consensus_3289985_3288405 or gnl_DSMZ_unitig_0_quiver_consensus_516706_518142 or gnl_DSMZ_unitig_0_quiver_consensus_912892_911357.
- ATP + CoA + fa6 -> PPi + AMP + fa6coa in the cytosol. FACOAL160(ISO) (EC 6.2.1.2, 6.2.1.3), encoded by gnl_DSMZ_unitig_0_quiver_consensus_1211454_1209952 or gnl_DSMZ_unitig_0_quiver_consensus_3286483_3284906 or gnl_DSMZ_unitig_0_quiver_consensus_3289985_3288405 or gnl_DSMZ_unitig_0_quiver_consensus_516706_518142 or gnl_DSMZ_unitig_0_quiver_consensus_912892_911357.
- ATP + CoA + fa12 -> PPi + AMP + fa12coa in the cytosol. FACOAL170(anteiso) (EC 6.2.1.2, 6.2.1.3), encoded by gnl_DSMZ_unitig_0_quiver_consensus_1211454_1209952 or gnl_DSMZ_unitig_0_quiver_consensus_3286483_3284906 or gnl_DSMZ_unitig_0_quiver_consensus_3289985_3288405 or gnl_DSMZ_unitig_0_quiver_consensus_516706_518142 or gnl_DSMZ_unitig_0_quiver_consensus_912892_911357.
- ATP + CoA + fa11 -> PPi + AMP + fa11coa in the cytosol. FACOAL170(ISO) (EC 6.2.1.2, 6.2.1.3), encoded by gnl_DSMZ_unitig_0_quiver_consensus_1211454_1209952 or gnl_DSMZ_unitig_0_quiver_consensus_3286483_3284906 or gnl_DSMZ_unitig_0_quiver_consensus_3289985_3288405 or gnl_DSMZ_unitig_0_quiver_consensus_516706_518142 or gnl_DSMZ_unitig_0_quiver_consensus_912892_911357.
- ATP + CoA + Myristic acid -> PPi + H+ + AMP + Myristoyl-CoA in the cytosol. acyl-coenzyme A ligase (EC 6.2.1.2, 6.2.1.3), encoded by gnl_DSMZ_unitig_0_quiver_consensus_1211454_1209952 or gnl_DSMZ_unitig_0_quiver_consensus_3286483_3284906 or gnl_DSMZ_unitig_0_quiver_consensus_3289985_3288405 or gnl_DSMZ_unitig_0_quiver_consensus_516706_518142 or gnl_DSMZ_unitig_0_quiver_consensus_912892_911357.
- ATP [cytosol] + CoA [cytosol] + H+ [extracellular space] + Decanoate [extracellular space] -> PPi [cytosol] + 2 H+ [cytosol] + AMP [cytosol] + Decanoyl-CoA [cytosol]. fatty-acid-CoA ligase (decanoate transport via vectoral Co-A coupling) (EC 6.2.1.2, 6.2.1.3), encoded by gnl_DSMZ_unitig_0_quiver_consensus_1211454_1209952 or gnl_DSMZ_unitig_0_quiver_consensus_3286483_3284906 or gnl_DSMZ_unitig_0_quiver_consensus_3289985_3288405 or gnl_DSMZ_unitig_0_quiver_consensus_516706_518142 or gnl_DSMZ_unitig_0_quiver_consensus_912892_911357.
- ATP [cytosol] + CoA [cytosol] + H+ [extracellular space] + ddca [extracellular space] -> PPi [cytosol] + 2 H+ [cytosol] + AMP [cytosol] + Lauroyl-CoA [cytosol]. fatty-acid-CoA ligase (dodecanoate transport via vectoral Co-A coupling) (EC 6.2.1.2, 6.2.1.3), encoded by gnl_DSMZ_unitig_0_quiver_consensus_1211454_1209952 or gnl_DSMZ_unitig_0_quiver_consensus_3286483_3284906 or gnl_DSMZ_unitig_0_quiver_consensus_3289985_3288405 or gnl_DSMZ_unitig_0_quiver_consensus_516706_518142 or gnl_DSMZ_unitig_0_quiver_consensus_912892_911357.
- ATP [cytosol] + CoA [cytosol] + H+ [extracellular space] + Myristic acid [extracellular space] -> PPi [cytosol] + 2 H+ [cytosol] + AMP [cytosol] + Myristoyl-CoA [cytosol]. fatty-acid-CoA ligase (tetradecanoate transport via vectoral Co-A coupling) (EC 6.2.1.2, 6.2.1.3), encoded by gnl_DSMZ_unitig_0_quiver_consensus_1211454_1209952 or gnl_DSMZ_unitig_0_quiver_consensus_3286483_3284906 or gnl_DSMZ_unitig_0_quiver_consensus_3289985_3288405 or gnl_DSMZ_unitig_0_quiver_consensus_516706_518142 or gnl_DSMZ_unitig_0_quiver_consensus_912892_911357.
- ATP [cytosol] + CoA [cytosol] + H+ [extracellular space] + tetradecenoate [extracellular space] -> PPi [cytosol] + H+ [cytosol] + AMP [cytosol] + Tetradecenoyl-CoA [cytosol]. fatty-acid-CoA ligase (tetradecenoate transport via vectoral Co-A coupling) (EC 6.2.1.2, 6.2.1.3), encoded by gnl_DSMZ_unitig_0_quiver_consensus_1211454_1209952 or gnl_DSMZ_unitig_0_quiver_consensus_3286483_3284906 or gnl_DSMZ_unitig_0_quiver_consensus_3289985_3288405 or gnl_DSMZ_unitig_0_quiver_consensus_516706_518142 or gnl_DSMZ_unitig_0_quiver_consensus_912892_911357.
- ATP [cytosol] + CoA [cytosol] + H+ [extracellular space] + Palmitate [extracellular space] -> PPi [cytosol] + 2 H+ [cytosol] + AMP [cytosol] + Palmitoyl-CoA [cytosol]. fatty-acid-CoA ligase (hexadecanoate transport via vectoral Co-A coupling) (EC 6.2.1.2, 6.2.1.3), encoded by gnl_DSMZ_unitig_0_quiver_consensus_1211454_1209952 or gnl_DSMZ_unitig_0_quiver_consensus_3286483_3284906 or gnl_DSMZ_unitig_0_quiver_consensus_3289985_3288405 or gnl_DSMZ_unitig_0_quiver_consensus_516706_518142 or gnl_DSMZ_unitig_0_quiver_consensus_912892_911357.
- ATP [cytosol] + CoA [cytosol] + H+ [extracellular space] + hexadecenoate [extracellular space] -> PPi [cytosol] + H+ [cytosol] + AMP [cytosol] + Hexadecenoyl-CoA [cytosol]. fatty-acid-CoA ligase (hexadecenoate transport via vectoral Co-A coupling) (EC 6.2.1.2, 6.2.1.3), encoded by gnl_DSMZ_unitig_0_quiver_consensus_1211454_1209952 or gnl_DSMZ_unitig_0_quiver_consensus_3286483_3284906 or gnl_DSMZ_unitig_0_quiver_consensus_3289985_3288405 or gnl_DSMZ_unitig_0_quiver_consensus_516706_518142 or gnl_DSMZ_unitig_0_quiver_consensus_912892_911357.
- ATP [cytosol] + CoA [cytosol] + H+ [extracellular space] + ocdca [extracellular space] -> PPi [cytosol] + 2 H+ [cytosol] + AMP [cytosol] + strcoa [cytosol]. fatty-acid-CoA ligase (octadecanoate transport via vectoral Co-A coupling) (EC 6.2.1.2, 6.2.1.3), encoded by gnl_DSMZ_unitig_0_quiver_consensus_1211454_1209952 or gnl_DSMZ_unitig_0_quiver_consensus_3286483_3284906 or gnl_DSMZ_unitig_0_quiver_consensus_3289985_3288405 or gnl_DSMZ_unitig_0_quiver_consensus_516706_518142 or gnl_DSMZ_unitig_0_quiver_consensus_912892_911357.
- ATP [cytosol] + CoA [cytosol] + H+ [extracellular space] + octadecenoate [extracellular space] -> PPi [cytosol] + H+ [cytosol] + AMP [cytosol] + Octadecenoyl-CoA [cytosol]. fatty-acid-CoA ligase (octadecenoate transport via vectoral Co-A coupling) (EC 6.2.1.2, 6.2.1.3), encoded by gnl_DSMZ_unitig_0_quiver_consensus_1211454_1209952 or gnl_DSMZ_unitig_0_quiver_consensus_3286483_3284906 or gnl_DSMZ_unitig_0_quiver_consensus_3289985_3288405 or gnl_DSMZ_unitig_0_quiver_consensus_516706_518142 or gnl_DSMZ_unitig_0_quiver_consensus_912892_911357.
- ATP [cytosol] + CoA [cytosol] + H+ [extracellular space] + Hexanoate [extracellular space] -> PPi [cytosol] + 2 H+ [cytosol] + AMP [cytosol] + Hexanoyl-CoA [cytosol]. fatty-acid-CoA ligase (hexanoate transport via vectoral Co-A coupling) (EC 6.2.1.2, 6.2.1.3), encoded by gnl_DSMZ_unitig_0_quiver_consensus_1211454_1209952 or gnl_DSMZ_unitig_0_quiver_consensus_3286483_3284906 or gnl_DSMZ_unitig_0_quiver_consensus_3289985_3288405 or gnl_DSMZ_unitig_0_quiver_consensus_516706_518142 or gnl_DSMZ_unitig_0_quiver_consensus_912892_911357.
- ATP [cytosol] + CoA [cytosol] + H+ [extracellular space] + octanoate [extracellular space] -> PPi [cytosol] + 2 H+ [cytosol] + AMP [cytosol] + Octanoyl-CoA [cytosol]. fatty-acid-CoA ligase (octanoate transport via vectoral Co-A coupling) (EC 6.2.1.2, 6.2.1.3), encoded by gnl_DSMZ_unitig_0_quiver_consensus_1211454_1209952 or gnl_DSMZ_unitig_0_quiver_consensus_3286483_3284906 or gnl_DSMZ_unitig_0_quiver_consensus_3289985_3288405 or gnl_DSMZ_unitig_0_quiver_consensus_516706_518142 or gnl_DSMZ_unitig_0_quiver_consensus_912892_911357.
- ATP + CoA + octadecynoate -> PPi + AMP + Octadecynoyl-CoA in the cytosol. fatty-acid--CoA ligase (octadecynoate) (EC 6.2.1.2, 6.2.1.3), encoded by gnl_DSMZ_unitig_0_quiver_consensus_1211454_1209952 or gnl_DSMZ_unitig_0_quiver_consensus_3286483_3284906 or gnl_DSMZ_unitig_0_quiver_consensus_3289985_3288405 or gnl_DSMZ_unitig_0_quiver_consensus_516706_518142 or gnl_DSMZ_unitig_0_quiver_consensus_912892_911357.
- ATP + CoA + ocdca -> PPi + H+ + AMP + strcoa in the cytosol. acyl-coenzyme A ligase (EC 6.2.1.2, 6.2.1.3), encoded by gnl_DSMZ_unitig_0_quiver_consensus_1211454_1209952 or gnl_DSMZ_unitig_0_quiver_consensus_3286483_3284906 or gnl_DSMZ_unitig_0_quiver_consensus_3289985_3288405 or gnl_DSMZ_unitig_0_quiver_consensus_516706_518142 or gnl_DSMZ_unitig_0_quiver_consensus_912892_911357.
- ATP + CoA + ddca -> PPi + H+ + AMP + Lauroyl-CoA in the cytosol. acyl-coenzyme A ligase (EC 6.2.1.2, 6.2.1.3), encoded by gnl_DSMZ_unitig_0_quiver_consensus_1211454_1209952 or gnl_DSMZ_unitig_0_quiver_consensus_3286483_3284906 or gnl_DSMZ_unitig_0_quiver_consensus_3289985_3288405 or gnl_DSMZ_unitig_0_quiver_consensus_516706_518142 or gnl_DSMZ_unitig_0_quiver_consensus_912892_911357.
- ATP + CoA + Decanoate -> PPi + H+ + AMP + Decanoyl-CoA in the cytosol. fatty-acid--CoA ligase (decanoate), peroxisomal (EC 6.2.1.2, 6.2.1.3), encoded by gnl_DSMZ_unitig_0_quiver_consensus_1211454_1209952 or gnl_DSMZ_unitig_0_quiver_consensus_3286483_3284906 or gnl_DSMZ_unitig_0_quiver_consensus_3289985_3288405 or gnl_DSMZ_unitig_0_quiver_consensus_516706_518142 or gnl_DSMZ_unitig_0_quiver_consensus_912892_911357.
- H2O + NAD + octanal <-> 2 H+ + NADH + octanoate in the cytosol. 1-octanal dehydrogenase (NAD+) (EC 1.2.1.3, 1.1.1.70), encoded by gnl_DSMZ_unitig_0_quiver_consensus_1029169_1030584 or gnl_DSMZ_unitig_0_quiver_consensus_1041506_1042924 or gnl_DSMZ_unitig_0_quiver_consensus_1611197_1609722 or gnl_DSMZ_unitig_0_quiver_consensus_2972428_2973930 or gnl_DSMZ_unitig_0_quiver_consensus_3159363_3157924.
- ATP + CoA + octanoate -> PPi + H+ + AMP + Octanoyl-CoA in the cytosol. octanoyl-CoA ligase (EC 6.2.1.2, 6.2.1.3), encoded by gnl_DSMZ_unitig_0_quiver_consensus_1211454_1209952 or gnl_DSMZ_unitig_0_quiver_consensus_3286483_3284906 or gnl_DSMZ_unitig_0_quiver_consensus_3289985_3288405 or gnl_DSMZ_unitig_0_quiver_consensus_516706_518142 or gnl_DSMZ_unitig_0_quiver_consensus_912892_911357.
- H2O + NAD + 1-Octanal <-> 2 H+ + NADH + octanoate in the cytosol. fatty aldehyde dehydrogenase (EC 1.2.1.3, 1.1.1.70), encoded by gnl_DSMZ_unitig_0_quiver_consensus_1029169_1030584 or gnl_DSMZ_unitig_0_quiver_consensus_1041506_1042924 or gnl_DSMZ_unitig_0_quiver_consensus_1611197_1609722 or gnl_DSMZ_unitig_0_quiver_consensus_2972428_2973930 or gnl_DSMZ_unitig_0_quiver_consensus_3159363_3157924.
- ATP + CoA + Fatty acid (Iso-C16:1) <-> PPi + H+ + AMP + Iso-C16:1 CoA in the cytosol. fatty-acid--CoA ligase (Iso-C16:1) (EC 6.2.1.2, 6.2.1.3), encoded by gnl_DSMZ_unitig_0_quiver_consensus_1211454_1209952 or gnl_DSMZ_unitig_0_quiver_consensus_3286483_3284906 or gnl_DSMZ_unitig_0_quiver_consensus_3289985_3288405 or gnl_DSMZ_unitig_0_quiver_consensus_516706_518142 or gnl_DSMZ_unitig_0_quiver_consensus_912892_911357.
- ATP + CoA + Fatty acid (Anteiso-C17:1) <-> PPi + H+ + AMP + Anteiso-C17:1 CoA in the cytosol. fatty-acid--CoA ligase (anteiso-C17:1) (EC 6.2.1.2, 6.2.1.3), encoded by gnl_DSMZ_unitig_0_quiver_consensus_1211454_1209952 or gnl_DSMZ_unitig_0_quiver_consensus_3286483_3284906 or gnl_DSMZ_unitig_0_quiver_consensus_3289985_3288405 or gnl_DSMZ_unitig_0_quiver_consensus_516706_518142 or gnl_DSMZ_unitig_0_quiver_consensus_912892_911357.
- ATP + CoA + Fatty acid (Iso-C17:1) <-> PPi + H+ + AMP + Iso-C17:1 CoA in the cytosol. fatty-acid--CoA ligase (Iso-C17:1) (EC 6.2.1.2, 6.2.1.3), encoded by gnl_DSMZ_unitig_0_quiver_consensus_1211454_1209952 or gnl_DSMZ_unitig_0_quiver_consensus_3286483_3284906 or gnl_DSMZ_unitig_0_quiver_consensus_3289985_3288405 or gnl_DSMZ_unitig_0_quiver_consensus_516706_518142 or gnl_DSMZ_unitig_0_quiver_consensus_912892_911357.
- ATP + CoA + fa1 -> PPi + AMP + Iso-C14:0 CoA in the cytosol. fatty-acid--CoA ligase (Iso-C14:0) (EC 6.2.1.2, 6.2.1.3), encoded by gnl_DSMZ_unitig_0_quiver_consensus_1211454_1209952 or gnl_DSMZ_unitig_0_quiver_consensus_3286483_3284906 or gnl_DSMZ_unitig_0_quiver_consensus_3289985_3288405 or gnl_DSMZ_unitig_0_quiver_consensus_516706_518142 or gnl_DSMZ_unitig_0_quiver_consensus_912892_911357.
- ATP + CoA + fa4 -> PPi + AMP + Anteiso-C15:0 CoA in the cytosol. fatty-acid--CoA ligase (anteiso-C15:0) (EC 6.2.1.2, 6.2.1.3), encoded by gnl_DSMZ_unitig_0_quiver_consensus_1211454_1209952 or gnl_DSMZ_unitig_0_quiver_consensus_3286483_3284906 or gnl_DSMZ_unitig_0_quiver_consensus_3289985_3288405 or gnl_DSMZ_unitig_0_quiver_consensus_516706_518142 or gnl_DSMZ_unitig_0_quiver_consensus_912892_911357.
- ATP + CoA + fa3 -> PPi + AMP + Iso-C15:0 CoA in the cytosol. fatty-acid--CoA ligase (Iso-C15:0) (EC 6.2.1.2, 6.2.1.3), encoded by gnl_DSMZ_unitig_0_quiver_consensus_1211454_1209952 or gnl_DSMZ_unitig_0_quiver_consensus_3286483_3284906 or gnl_DSMZ_unitig_0_quiver_consensus_3289985_3288405 or gnl_DSMZ_unitig_0_quiver_consensus_516706_518142 or gnl_DSMZ_unitig_0_quiver_consensus_912892_911357.
- ATP + CoA + fa6 -> PPi + AMP + Iso-C16:0 CoA in the cytosol. fatty-acid--CoA ligase (Iso-C16:0) (EC 6.2.1.2, 6.2.1.3), encoded by gnl_DSMZ_unitig_0_quiver_consensus_1211454_1209952 or gnl_DSMZ_unitig_0_quiver_consensus_3286483_3284906 or gnl_DSMZ_unitig_0_quiver_consensus_3289985_3288405 or gnl_DSMZ_unitig_0_quiver_consensus_516706_518142 or gnl_DSMZ_unitig_0_quiver_consensus_912892_911357.
- ATP + CoA + fa11 -> PPi + AMP + Iso-C17:0 CoA in the cytosol. fatty-acid--CoA ligase (Iso-C17:0) (EC 6.2.1.2, 6.2.1.3), encoded by gnl_DSMZ_unitig_0_quiver_consensus_1211454_1209952 or gnl_DSMZ_unitig_0_quiver_consensus_3286483_3284906 or gnl_DSMZ_unitig_0_quiver_consensus_3289985_3288405 or gnl_DSMZ_unitig_0_quiver_consensus_516706_518142 or gnl_DSMZ_unitig_0_quiver_consensus_912892_911357.
- ATP + CoA + Oleate -> PPi + H+ + AMP + cis-octadec-9-enoyl-coa in the cytosol. acyl coa transferase (c18:1(c9)) (EC 6.2.1.2, 6.2.1.3), encoded by gnl_DSMZ_unitig_0_quiver_consensus_1211454_1209952 or gnl_DSMZ_unitig_0_quiver_consensus_3286483_3284906 or gnl_DSMZ_unitig_0_quiver_consensus_3289985_3288405 or gnl_DSMZ_unitig_0_quiver_consensus_516706_518142 or gnl_DSMZ_unitig_0_quiver_consensus_912892_911357.
- H2O + NAD + 3-Butyn-1-al <-> 2 H+ + NADH + 3-Butynoate in the cytosol. 3-Butyn-1-al:NAD+ oxidoreductase (EC 1.2.1.3, 1.1.1.70), encoded by gnl_DSMZ_unitig_0_quiver_consensus_1029169_1030584 or gnl_DSMZ_unitig_0_quiver_consensus_1041506_1042924 or gnl_DSMZ_unitig_0_quiver_consensus_1611197_1609722 or gnl_DSMZ_unitig_0_quiver_consensus_2972428_2973930 or gnl_DSMZ_unitig_0_quiver_consensus_3159363_3157924.